Cardiolipin Biosynthesis CL(8:0/a-13:0/i-18:0/i-18:0) (SMP0348208)

Organism: Homo sapiens
Category: Metabolite Pathway / Metabolic

Summary
Cardiolipin (CL) is an important component of the inner mitochondrial membrane where it constitutes about 20% of the total lipid composition. It is essential for the optimal function of numerous enzymes that are involved in mitochondrial energy metabolism (Wikipedia). Cardiolipin biosynthesis occurs mainly in the mitochondria, but there also exists an alternative synthesis route for CDP-diacylglycerol that takes place in the endoplasmic reticulum. This second route may supplement this pathway. All membrane-localized enzymes are coloured dark green in the image. First, dihydroxyacetone phosphate (or glycerone phosphate) from glycolysis is used by the cytosolic enzyme glycerol-3-phosphate dehydrogenase [NAD(+)] to synthesize sn-glycerol 3-phosphate. Second, the mitochondrial outer membrane enzyme glycerol-3-phosphate acyltransferase esterifies an acyl-group to the sn-1 position of sn-glycerol 3-phosphate to form 1-acyl-sn-glycerol 3-phosphate (lysophosphatidic acid or LPA). Third, the enzyme 1-acyl-sn-glycerol-3-phosphate acyltransferase converts LPA into phosphatidic acid (PA or 1,2-diacyl-sn-glycerol 3-phosphate) by esterifying an acyl-group to the sn-2 position of the glycerol backbone. PA is then transferred to the inner mitochondrial membrane to continue cardiolipin synthesis. Fourth, magnesium-dependent phosphatidate cytidylyltransferase catalyzes the conversion of PA into CDP-diacylglycerol. Fifth, CDP-diacylglycerol--glycerol-3-phosphate 3-phosphatidyltransferase synthesizes phosphatidylglycerophosphate (PGP). Sixth, phosphatidylglycerophosphatase and protein-tyrosine phosphatase dephosphorylates PGP to form phosphatidylglycerol (PG). Last, cardiolipin synthase catalyzes the synthesis of cardiolipin by transferring a phosphatidyl group from a second CDP-diacylglycerol to PG. It requires a divalent metal cation cofactor.

Proteins
Glycerol-3-phosphate dehydrogenase [NAD(+)], cytoplasmic (GPD1, P21695); 1-Acyl-sn-glycerol-3-phosphate acyltransferase epsilon (AGPAT5, Q9NUQ2); Phosphatidate cytidylyltransferase 2 (CDS2, O95674); CDP-diacylglycerol--glycerol-3-phosphate 3-phosphatidyltransferase, mitochondrial (PGS1, Q32NB8); Phosphatidylglycerophosphatase and protein-tyrosine phosphatase 1 (PTPMT1, Q8WUK0); Cardiolipin synthase (CRLS1, Q9UJA2); Glycerol-3-phosphate acyltransferase

Genes in the diagram
GPAM

Metabolites
Anteisotridecanoyl-CoA; CDP-DG(i-18:0/i-18:0); Coenzyme A; Cytidine monophosphate; Cytidine triphosphate; Dihydroxyacetone phosphate; Glycerol 3-phosphate; Hydrogen Ion; LysoPA(8:0/0:0); NAD; NADH; Octanoyl-CoA; PA(8:0/a-13:0); PG(16:0/16:0); Phosphate; Pyrophosphate; Water

Reactions among these elements
1. Dihydroxyacetone phosphate + NADH => Glycerol 3-phosphate + NAD; enzyme: Glycerol-3-phosphate dehydrogenase [NAD(+)], cytoplasmic (GPD1)
2. Octanoyl-CoA + Glycerol 3-phosphate => Coenzyme A + LysoPA(8:0/0:0); enzyme: Glycerol-3-phosphate acyltransferase (GPAM)
3. LysoPA(8:0/0:0) + Anteisotridecanoyl-CoA => Coenzyme A + PA(8:0/a-13:0); enzyme: 1-Acyl-sn-glycerol-3-phosphate acyltransferase epsilon

References
PMID 16678169, PMID 21173190, PMID 22409430, PMID 18238778, PMID 16460752, PMID 24549054, PMID 7772607, PMID 14702039, PMID 17974005